Nucleotide Metabolism in an organism or community that the file does not name
Subsystem of SRR9275558.asm1 (Gibbons-Lab/2021_microbiome_course_data), a genome-scale metabolic model of an organism or community that the file does not name. It holds 13 reactions and 14 genes.
The model file names no subsystems; reactions are grouped by the subsystem or pathway that their identifiers have in BiGG, VMH, KEGG or MetaCyc, so a group may be only a fragment of its pathway.

- AMP + Inorganic triphosphate ⇌ ADP + Diphosphate in the cytosol. Adenylate kinase (Inorganic triphosphate) (EC 2.7.4.3), encoded by k141_14_2.
- AMP + Inorganic triphosphate ⇌ ADP + Diphosphate in the cytosol. Adenylate kinase (Inorganic triphosphate), encoded by k141_14_2.
- ADPribose + H2O → AMP + Alpha-D-Ribose 5-phosphate + 2 H+ in the cytosol. ADPribose diphosphatase, encoded by k141_33_99.
- 5-amino-1-(5-phospho-D-ribosyl)imidazole + ATP + Bicarbonate → 5-amino-1-(5-phospho-D-ribosyl)imidazole-4-carboxylate + ADP + H+ + Phosphate in the cytosol. NCAIR synthetase and NCAIR mutase, encoded by k141_39_114 and k141_39_115.
- L-Aspartate + Carbamoyl phosphate → N-Carbamoyl-L-aspartate + H+ + Phosphate in the cytosol. Aspartate carbamoyltransferase, encoded by k141_42_252.
- ATP + Pyridoxamine → ADP + Pyridoxamine 5'-phosphate + H+ in the cytosol. ATP pyridoxal 5'-phosphotransferase, encoded by k141_38_162.
- Cytidine + DTTP ⇌ CMP + DTDP + H+ in the cytosol. DTTP cytidine 5'-phosphotransferase, no gene assigned.
- DTTP + Nicotinamide adenine dinucleotide ⇌ DTDP + Nicotinamide adenine dinucleotide phosphate + H+ in the cytosol. NAD kinase dTTP, encoded by k141_33_41.
- ATP + Ammonium + UTP → ADP + CTP + 2 H+ + Phosphate in the cytosol. CTP synthase  NH3 (EC 6.3.4.2), encoded by k141_33_225.
- (S)-Dihydroorotate + Nicotinamide adenine dinucleotide → H+ + Nicotinamide adenine dinucleotide - reduced + Orotate in the cytosol. Dihydoorotic acid dehydrogenase NAD, encoded by k141_42_247 and k141_42_248.
- ATP + L-Glutamate + TRNA (Glu) → AMP + L-Glutamyl-tRNA(Glu) + Diphosphate in the cytosol. Glutamyl-tRNA synthetase, encoded by k141_34_89.
- 5-Methylcytosine + H2O + H+ → Ammonium + Thymine in the cytosol. 5-Methylcytosine aminohydrolase (EC 3.5.4.1), encoded by k141_35_45 or k141_38_61.
- Cytidine + ITP → CMP + IDP + H+ in the cytosol. ITP cytidine 5'-phosphotransferase, encoded by k141_42_180.

Genes: k141_14_2, k141_33_99, k141_39_114, k141_39_115, k141_42_252, k141_38_162, k141_33_225, k141_42_247, k141_42_248, k141_34_89, k141_35_45, k141_38_61, k141_33_41, k141_42_180